Biosynthesis of various other secondary metabolites - Shigella boydii Sb227 (serotype 4)
KEGG pathway sbo00997
Organism: Shigella boydii Sb227 (serotype 4) (Prokaryotes > Bacteria > Enterobacteria > Shigella)
The steps and any description are KEGG's general ones. This genome's genes are matched to them by orthology.
Class: Metabolism > Biosynthesis of other secondary metabolites

## Reactions
  L-Lysine => N6-Hydroxy-L-lysine. L-Lysine + Oxygen + NADPH + H+ <=> N6-Hydroxy-L-lysine + NADP+ + H2O (R00448, EC 1.14.13.59). Catalysed by lysine N6-hydroxylase: iucD (SBO_4340).
  N6-Hydroxy-L-lysine => N6-Acetyl-N6-hydroxy-L-lysine. Acetyl-CoA + N6-Hydroxy-L-lysine <=> CoA + N6-Acetyl-N6-hydroxy-L-lysine (R03168, EC 2.3.1.102). Catalysed by acetyl CoA:N6-hydroxylysine acetyl transferase: iucB (SBO_4338).
  N6-Acetyl-N6-hydroxy-L-lysine => N2-Citryl-N6-acetyl-N6-hydroxy-L-lysine. Citrate + N6-Acetyl-N6-hydroxy-L-lysine + ATP <=> N2-Citryl-N6-acetyl-N6-hydroxy-L-lysine + AMP + Diphosphate (R10090, EC 6.3.2.38). Catalysed by N2-citryl-N6-acetyl-N6-hydroxylysine synthase: iucA (SBO_4337).
  N2-Citryl-N6-acetyl-N6-hydroxy-L-lysine => Aerobactin. N2-Citryl-N6-acetyl-N6-hydroxy-L-lysine + N6-Acetyl-N6-hydroxy-L-lysine + ATP <=> Aerobactin + AMP + Diphosphate (R10091, EC 6.3.2.39). Catalysed by aerobactin synthase: iucC (SBO_4339).
